One subsystem of SRR9205716.asm1 (Gibbons-Lab/2021_microbiome_course_data), a genome-scale metabolic model of an organism or community that the file does not name: 5 reactions and 5 genes.
The model file names no subsystems; reactions are grouped by the subsystem or pathway that their identifiers have in BiGG, VMH, KEGG or MetaCyc, so a group may be only a fragment of its pathway.

reaction | equation | compartment | EC | gene rule | PMID
Malic enzyme (NAD) | L-Malate + NAD+ → CO2 + NADH + Pyruvate | cytosol | 1.1.1.38, 1.1.1.39 | k141_37_52 | -
Malic enzyme (NADP) | L-Malate + NADP+ → CO2 + NADPH + Pyruvate | cytosol | 1.1.1.40 | k141_37_52 | -
Inorganic diphosphatase | H2O + Diphosphate → H+ + 2 Phosphate | cytosol | 3.6.1.1 | k141_105_32 or k141_97_123 or k141_99_375 | -
Inorganic triphosphatase | H2O + Inorganic triphosphate → H+ + Phosphate + Diphosphate | cytosol | 3.6.1.25 | k141_97_123 | -
Phosphoenolpyruvate carboxykinase | ATP + Oxaloacetate → ADP + CO2 + Phosphoenolpyruvate | cytosol | 4.1.1.49 | k141_13_55 | -

Genes: k141_37_52, k141_105_32, k141_97_123, k141_99_375, k141_13_55

Subsystem: Anaplerotic Reactions